Methionine and cysteine metabolism in Escherichia coli KTE90
Subsystem of AGORA2 Escherichia coli KTE90, a genome-scale metabolic model of Escherichia coli KTE90, version 2.01. It holds 29 reactions and 39 genes.

reaction | equation | compartment | EC | gene rule | PMID
HSST: homoserine O-succinyltransferase | L-homoserine + Succinyl-CoA → Coenzyme A + O-Succinyl-L-homoserine | cytosol | 2.3.1.46 | 1169367.3.4463.peg | -
SHSL1r: O-succinylhomoserine lyase reversible | L-cysteine + O-Succinyl-L-homoserine ⇌ L-cystathionine + proton + Succinate | cytosol | 4.2.99.9 | WP_001297633.1 or WGU_RS02115 | -
CYSTL: cystathionine b-lyase | L-cystathionine + Water → L-homocysteine + Ammonium + Pyruvate | cytosol | 4.4.1.8 | 1169367.3.3443_18.peg | -
CYSTS: Cystathionine Beta-Synthase | L-homocysteine + L-serine → L-cystathionine + Water | cytosol | 4.2.1.22 | 1169367.3.2822_5.peg or 1169367.3.2829_7.peg | -
METS: Methionine Synthase | 5-Methyltetrahydrofolate + L-homocysteine → proton + L-methionine + 5,6,7,8-Tetrahydrofolate | cytosol | 2.1.1.13 | 1169367.3.4470.peg | -
METAT: Methionine Adenosyltransferase | ATP + Water + L-methionine → S-Adenosyl-L-methionine + hydrogenphosphate + Diphosphate | cytosol | 2.5.1.6 | WGU_RS06995 or WGU_RS26410 | -
5MTHCYST: Methyltransferase | 5 Methyltetrahydropteroyltri L glutamate + S-Adenosyl-L-homocysteine + proton ⇌ S-Adenosyl-L-methionine + Tetrahydropteroyltri L glutamate | cytosol | 2.1.1.- | WGU_RS02660 | -
AMETCMT: S-adenosyl-L-methionine:(S)-coclaurine-N-methyltransferase | S-Adenosyl-L-methionine + (S)-Coclaurine ⇌ S-Adenosyl-L-homocysteine + proton + (S)-N-Methylcoclaurine | cytosol | - | WP_001286565.1 or WGU_RS14245 | -
AHCYSNS_r: S-adenosylhomocysteine nucleosidase reversible | S-Adenosyl-L-homocysteine + Water ⇌ Adenine + S-Ribosyl-L-homocysteine | cytosol | 3.2.2.9 | WGU_RS21690 and WGU_RS21690 | -
RHCCE: S-ribosylhomocysteine cleavage enzyme | S-Ribosyl-L-homocysteine → 4,5-dihydroxy-2,3-pentanedione + L-homocysteine | cytosol | 4.4.1.21 | WP_001130207.1 or WGU_RS08390 | -
MTHPTGHM: 5 methyltetrahydropteroyltriglutamate homocysteine S methyltransferase | 5 Methyltetrahydropteroyltri L glutamate + L-homocysteine → L-methionine + Tetrahydropteroyltri L glutamate | cytosol | 2.1.1.14 | 1169367.3.4283_18.peg | -
METGL: methionine g lyase | Water + L-methionine → 2-Oxobutanoate + Methanethiol + Ammonium | cytosol | 4.4.1.11 | WGU_RS12290 | -
SHSL4r: O-succinylhomoserine lyase (elimination), reversible | Water + O-Succinyl-L-homoserine ⇌ 2-Oxobutanoate + proton + Ammonium + Succinate | cytosol | 4.2.99.9 | WP_001297633.1 or WGU_RS02115 | -
METML: L-methionine methanethiol-lyase | L-methionine ⇌ 2-Aminobut-2-enoate + Methanethiol | cytosol | - | WGU_RS12290 | -
METSOXR1r: L-methionine-S-oxide reductase, reversible | L-Methionine Sulfoxide + Reduced thioredoxin ⇌ Water + L-methionine + Oxidized thioredoxin | cytosol | 1.8.4.13, 1.8.4.14 | WGU_RS00600 | -
CYSS3r: cysteine synthase (Thiosulfate) | O-Acetyl-L-serine + Reduced thioredoxin + thiosulfate(2-) ⇌ Acetate + L-cysteine + proton + Sulfite + Oxidized thioredoxin | cytosol | 2.5.1.47 | WGU_RS09510 | -
CYSDS: Cysteine Desulfhydrase | L-cysteine + Water → Hydrogen sulfide + Ammonium + Pyruvate | cytosol | 4.4.1.1 | WP_001369830.1 or WGU_RS06645 | -
CYSS: cysteine synthase | O-Acetyl-L-serine + Hydrogen sulfide → Acetate + L-cysteine + proton | cytosol | 2.5.1.47 | 1169367.3.2822_5.peg or 1169367.3.2829_7.peg | -
CYSTA: Cysteine Transaminase | 2-Oxoglutarate + L-cysteine ⇌ L-glutamate + 3-mercaptopyruvate | cytosol | 2.6.1.1, 2.6.1.3 | WP_000612036.1 | -
UNK3: 2-keto-4-methylthiobutyrate transamination | 2-keto-4-methylthiobutyrate + L-glutamate → 2-Oxoglutarate + L-methionine | cytosol | 2.6.1.5, 2.6.1.57 | WGU_RS18865 | -
HMR_6515: 3-Mercaptopyruvate:Cyanide Sulfurtransferase | 3-mercaptopyruvate + Sulfite → Pyruvate + thiosulfate(2-) | cytosol | 2.8.1.2 | WGU_RS17940 or WP_000951213.1 | -
SLBSL: 3-sulfolactate bisulfite-lyase | 3-Sulfolactate ⇌ proton + Pyruvate + Sulfite | cytosol | - | WP_001237796.1 or WGU_RS13635 | -
MCLOR: 3-Mercaptolactate:NAD+ Oxidoreductase | 3-Mercaptolactate + Nicotinamide adenine dinucleotide ⇌ proton + 3-mercaptopyruvate + Nicotinamide adenine dinucleotide - reduced | cytosol | 1.1.1.27 | WGU_RS03775 | -
MCPST: 3-Mercaptopyruvate Sulfurtransferase | hydrogen cyanide + 3-mercaptopyruvate → proton + Pyruvate + thiocyanate | cytosol | 2.8.1.2 | WGU_RS17940 or WP_000951213.1 | -
METB1: O-Acetyl-L-homoserine succinate-lyase (adding cysteine) | O-Acetyl-L-homoserine + L-cysteine → Acetate + L-cystathionine + proton | cytosol | 2.5.1.48 | 1169367.3.4398.peg | -
AMTH3A3CPT: S-adenosyl-L-methionine:S-adenosyl-L-methionine 3-amino-3-carboxypropyltransferase | 3 S-Adenosyl-L-methionine ⇌ 3 5-Methylthioadenosine + 4 proton + Nicotianamine | cytosol | - | WGU_RS09510 | -
RE3009C | Phosphoadenosine phosphosulfate + Reduced thioredoxin → 2 proton + adenosine 3,5-bismonophosphate(4-) + Sulfite + Oxidized thioredoxin | cytosol | - | (unknown gene and WGU_RS07995) or (WP_000526492.1 or WP_000213028.1) | -
SERATi: Serine acetyltransferase (EC 2.3.1.30) | Acetyl-CoA + L-serine → O-Acetyl-L-serine + Coenzyme A | cytosol | 2.3.1.30 | 1169367.3.4060_1.peg or 1169367.3.588_4.peg | -
r0060: L-Serine Ammonia-Lyase Ec:4.3.1.17 | L-serine → Ammonium + Pyruvate | cytosol | 4.3.1.17 | WP_001593388.1 or WP_000622115.1 or ((WGU_RS07820 or WGU_RS12875 or WGU_RS06170) and (WGU_RS07820 or WGU_RS12875 or WGU_RS06170)) | -

Genes: WGU_RS02660, WGU_RS21690, WP_001286565.1, WGU_RS14245, WGU_RS09510, WP_001369830.1, WGU_RS06645, 1169367.3.2822_5.peg, 1169367.3.2829_7.peg, WP_000612036.1, 1169367.3.3443_18.peg, WGU_RS17940, WP_000951213.1, 1169367.3.4463.peg, WGU_RS03775, WGU_RS06995, WGU_RS26410, 1169367.3.4398.peg, WGU_RS12290, 1169367.3.4470.peg, WGU_RS00600, 1169367.3.4283_18.peg, WGU_RS07995, WP_000526492.1, WP_000213028.1, WP_001130207.1, WGU_RS08390, 1169367.3.4060_1.peg, 1169367.3.588_4.peg, WP_001297633.1, WGU_RS02115, WP_001237796.1, WGU_RS13635, WGU_RS18865, WP_001593388.1, WP_000622115.1, WGU_RS07820, WGU_RS12875, WGU_RS06170